Pathway: Lysine biosynthesis - Candidatus Karelsulcia muelleri TETUND
KEGG pathway smue00300
Organism: Candidatus Karelsulcia muelleri TETUND (Prokaryotes > Bacteria > Bacteroidota > Karelsulcia)
Projected from a reference pathway through KEGG orthologs, so not all of it need apply to this organism.
Class: Metabolism > Amino acid metabolism

Lysine biosynthesis, succinyl-DAP pathway, aspartate => lysine (module M00016, partly present)
1) L-Aspartate => 4-Phospho-L-aspartate. ATP + L-Aspartate <=> ADP + 4-Phospho-L-aspartate (R00480, EC 2.7.2.4). Catalysed by aspartate kinase: lysC (SMTETUND_041); bifunctional aspartokinase / homoserine dehydrogenase 1: thrA (SMTETUND_149).
2) 4-Phospho-L-aspartate => L-Aspartate 4-semialdehyde. L-Aspartate 4-semialdehyde + Orthophosphate + NADP+ <=> 4-Phospho-L-aspartate + NADPH + H+ (R02291, EC 1.2.1.11). Catalysed by aspartate-semialdehyde dehydrogenase: asd (SMTETUND_211).
3) L-Aspartate 4-semialdehyde => (2S,4S)-4-Hydroxy-2,3,4,5-tetrahydrodipicolinate. L-Aspartate 4-semialdehyde + Pyruvate <=> (2S,4S)-4-Hydroxy-2,3,4,5-tetrahydrodipicolinate + H2O (R10147, EC 4.3.3.7). Catalysed by 4-hydroxy-tetrahydrodipicolinate synthase: dapA (SMTETUND_181).
4) (2S,4S)-4-Hydroxy-2,3,4,5-tetrahydrodipicolinate => 2,3,4,5-Tetrahydrodipicolinate. 2,3,4,5-Tetrahydrodipicolinate + NAD+ + H2O <=> (2S,4S)-4-Hydroxy-2,3,4,5-tetrahydrodipicolinate + NADH + H+ (R04198, EC 1.17.1.8). Catalysed by 4-hydroxy-tetrahydrodipicolinate reductase: dapB (SMTETUND_183). Alternatively: 2,3,4,5-Tetrahydrodipicolinate + NADP+ + H2O <=> (2S,4S)-4-Hydroxy-2,3,4,5-tetrahydrodipicolinate + NADPH + H+ (R04199, EC 1.17.1.8). Catalysed by 4-hydroxy-tetrahydrodipicolinate reductase: dapB.
5) 2,3,4,5-Tetrahydrodipicolinate => N-Succinyl-2-L-amino-6-oxoheptanedioate. Succinyl-CoA + 2,3,4,5-Tetrahydrodipicolinate + H2O <=> CoA + N-Succinyl-2-L-amino-6-oxoheptanedioate (R04365, EC 2.3.1.117). Catalysed by 2,3,4,5-tetrahydropyridine-2,6-dicarboxylate N-succinyltransferase: dapD (SMTETUND_103).
6) N-Succinyl-2-L-amino-6-oxoheptanedioate <=> N-Succinyl-LL-2,6-diaminoheptanedioate. N-Succinyl-LL-2,6-diaminoheptanedioate + 2-Oxoglutarate <=> N-Succinyl-2-L-amino-6-oxoheptanedioate + L-Glutamate (R04475, EC 2.6.1.17). Catalysed by acetylornithine/N-succinyldiaminopimelate aminotransferase: argD (SMTETUND_118).
7) N-Succinyl-LL-2,6-diaminoheptanedioate => LL-2,6-Diaminoheptanedioate. Reaction R02734. No gene is listed for this step.
8) LL-2,6-Diaminoheptanedioate <=> meso-2,6-Diaminoheptanedioate (R02735, EC 5.1.1.7). Catalysed by diaminopimelate epimerase: dapF (SMTETUND_262).
9) meso-2,6-Diaminoheptanedioate => L-Lysine. meso-2,6-Diaminoheptanedioate <=> L-Lysine + CO2 (R00451, EC 4.1.1.20). Catalysed by diaminopimelate decarboxylase: lysA (SMTETUND_137).

Further reactions
* L-Homoserine <=> L-Aspartate 4-semialdehyde. L-Homoserine + NAD+ <=> L-Aspartate 4-semialdehyde + NADH + H+ (R01773, EC 1.1.1.3). Catalysed by bifunctional aspartokinase / homoserine dehydrogenase 1: thrA.
* L-Homoserine <=> L-Aspartate 4-semialdehyde. L-Homoserine + NADP+ <=> L-Aspartate 4-semialdehyde + NADPH + H+ (R01775, EC 1.1.1.3). Catalysed by bifunctional aspartokinase / homoserine dehydrogenase 1: thrA.
